Reactions with no subsystem in Shewanella woodyi (strain ATCC 51908 / MS32) (part 7 of 7)
Subsystem of Path2Models BMID000000141106, a genome-scale metabolic model of Shewanella woodyi (strain ATCC 51908 / MS32). It holds 904 reactions and 732 genes.

- H(+) + serine zwitterion + phosphate ⇌ H(+) + O-phosphonatooxyserine(2-) + H2O in the intracellular. MNXR56429_i (EC 3.1.3.3), encoded by MetaCyc_GI2C_3659_MONOMER.
- a cis-Δ3-decenoyl-[acp] ⇌ a trans-Δ2-decenoyl-[acp] in the intracellular. MNXR20037_i (EC 5.3.3.14), no gene assigned.
- H(+) + D-glycero-beta-D-manno-heptose 1,7-bisphosphate + ADP ⇌ D-glycero-D-manno-heptose 7-phosphate + ATP in the intracellular. MNXR58824_i (EC 2.7.1.167), encoded by MetaCyc_GI2C_786_MONOMER.
- sedoheptulose 7-phosphate(2-) ⇌ D-glycero-D-manno-heptose 7-phosphate in the intracellular. D-glycero-beta-D-manno-heptose-7-phosphate aldose-ketose-isomerase (EC 5.3.1.28), encoded by MetaCyc_GI2C_362_MONOMER.
- H(+) + ADP + beta-D-fructofuranose 6-phosphate(2-) ⇌ keto-D-fructose + ATP in the intracellular. MNXR37417_i (EC 2.7.1.4), encoded by MetaCyc_GI2C_1167_MONOMER or MetaCyc_GI2C_1732_MONOMER or MetaCyc_GI2C_3966_MONOMER.
- H(+) + UDP-N-acetylmuramoyl-L-alanyl-D-gamma-glutamyl-meso-2,6-diaminoheptanedioate(4-) + ADP + phosphate ⇌ ATP + UDP-N-acetyl-alpha-D-muramate + L-Ala-D-Glu-meso-A2pm in the intracellular. MNXR56026_i (EC 6.3.2.-), encoded by MetaCyc_GI2C_3952_MONOMER.
- H2O + myo-inositol monophosphate ⇌ myo-inositol + phosphate in the intracellular. MNXR37344_i (EC 3.1.3.25), encoded by MetaCyc_GI2C_1818_MONOMER.
- H2O + 1D-myo-inositol 6-phosphate(2-) ⇌ myo-inositol + phosphate in the intracellular. MNXR58022_i (EC 3.1.3.25), no gene assigned.
- myo-inositol + phosphate ⇌ 1D-myo-inositol (5)-monophosphate + H2O in the intracellular. MNXR62244_i (EC 3.1.3.25), no gene assigned.
- H2O + 1D-myo-inositol (2) monophosphate ⇌ myo-inositol + phosphate in the intracellular. MNXR63326_i, no gene assigned.
- an epoxyqueuosine34 in tRNA ⇌ queuosine at position 34 of a tRNA in the intracellular. MNXR49556_i, encoded by MetaCyc_GI2C_3089_MONOMER.
- a peptidoglycan polymer ⇌ a peptidoglycan polymer with GlcNAc end + a peptidoglycan polymer with 1,6-anhydromuropeptide end in the intracellular. MNXR24217_i (EC 3.2.1.-), encoded by MetaCyc_GI2C_1993_MONOMER or MetaCyc_GI2C_2162_MONOMER or MetaCyc_GI2C_3837_MONOMER.
- H2O + myristoyl-CoA(4-) ⇌ H(+) + CoA + myristate in the intracellular. MNXR1986_i (EC 3.1.2.2, 3.1.2.20), encoded by MetaCyc_GI2C_3312_MONOMER.
- H(+) + H2O + guanidine + (S)-1-pyrroline-5-carboxylate ⇌ H(+) + N(omega)-hydroxyarginine in the intracellular. MNXR9565_i (EC 1.14.11.34), no gene assigned.
- H2O + lauroyl-CoA(4-) ⇌ H(+) + CoA + laurate in the intracellular. MNXR1985_i (EC 2.3.1.16, 3.1.2.2, 3.1.2.20), no gene assigned.
- H(+) + N-acetyl-D-glucosamine 6-phosphate + ADP ⇌ N-acetyl-beta-D-glucosamine + ATP in the intracellular. MNXR20567_i (EC 2.7.1.59), encoded by MetaCyc_GI2C_1330_MONOMER.
- N-acetyl-beta-D-glucosamine + 1,6-anhydro-N-acetyl-beta-muramate ⇌ N-acetyl-β-D-glucosamine(anhydrous)-N-acetylmuramate + H2O in the intracellular. MNXR63890_i (EC 3.2.1.52), encoded by MetaCyc_GI2C_1853_MONOMER or MetaCyc_GI2C_578_MONOMER or MetaCyc_GI2C_1329_MONOMER or MetaCyc_GI2C_4074_MONOMER.
- GlcNAc-1,6-anhMurNAc-L-Ala-γ-D-Glu-DAP-D-Ala + H2O ⇌ N-acetyl-β-D-glucosamine(anhydrous)-N-acetylmuramate + L-alanyl-gamma-D-glutamyl-meso-diaminopimelate-D-alanine in the intracellular. MNXR24228_i (EC 3.5.1.28), encoded by MetaCyc_GI2C_325_MONOMER or MetaCyc_GI2C_4308_MONOMER.
- H2O + linustatin ⇌ beta-D-glucose + linamarin in the intracellular. MNXR63103_i (EC 3.2.1.21), encoded by MetaCyc_GI2C_1164_MONOMER or MetaCyc_GI2C_3156_MONOMER.
- H2O + (R)-4-hydroxymandelonitrile beta-D-glucoside ⇌ beta-D-glucose + hydrogen cyanide + 4-hydroxybenzaldehyde in the intracellular. MNXR63102_i (EC 3.2.1.21), encoded by MetaCyc_GI2C_1164_MONOMER or MetaCyc_GI2C_3156_MONOMER.
- 2 beta-D-glucose ⇌ beta-cellobiose + H2O in the intracellular. cellobiose glucohydrolase (EC 3.2.1.108, 3.2.1.21, 3.2.1.74), encoded by MetaCyc_GI2C_1164_MONOMER or MetaCyc_GI2C_3156_MONOMER.
- beta-D-glucose + a non glucosylated glucose acceptor ⇌ beta-D-glucoside + H2O in the intracellular. MNXR49061_i (EC 3.2.1.21), encoded by MetaCyc_GI2C_1164_MONOMER or MetaCyc_GI2C_3156_MONOMER.
- H2O + cis-beta-D-glucosyl-2-hydroxycinnamate ⇌ beta-D-glucose + cis-2-coumarate in the intracellular. MNXR23025_i (EC 3.2.1.21), encoded by MetaCyc_GI2C_1164_MONOMER or MetaCyc_GI2C_3156_MONOMER.
- H2O + neolinustatin ⇌ beta-D-glucose + lotaustralin in the intracellular. MNXR63104_i (EC 3.2.1.21), encoded by MetaCyc_GI2C_1164_MONOMER or MetaCyc_GI2C_3156_MONOMER.
- H2O + a 1,3-β-D-glucan ⇌ beta-D-glucose + a 1,3-β-D-glucan in the intracellular. MNXR19767_i (EC 3.2.1.39), encoded by MetaCyc_GI2C_4515_MONOMER.
- H2O + glycogen ⇌ beta-D-glucose + glycogen in the intracellular. MNXR19760_i (EC 3.2.1.3), encoded by MetaCyc_GI2C_2254_MONOMER.
- H2O + a debranched limit dextrin ⇌ beta-D-glucose in the intracellular. MNXR23576_i (EC 3.2.1.3), encoded by MetaCyc_GI2C_2254_MONOMER.
- H2O + glycogen ⇌ linear maltodextrin in the intracellular. MNXR63227_i (EC 3.2.1.68), no gene assigned.
- linear maltodextrin ⇌ a maltooligosyl-trehalose in the intracellular. MNXR61837_i (EC 5.4.99.15), encoded by MetaCyc_GI2C_2260_MONOMER.
- alpha,alpha-trehalose + linear maltodextrin ⇌ a maltooligosyl-trehalose in the intracellular. MNXR61690_i (EC 3.2.1.141), encoded by MetaCyc_GI2C_2259_MONOMER or MetaCyc_GI2C_2260_MONOMER or MetaCyc_GI2C_2263_MONOMER or MetaCyc_GI2C_3531_MONOMER.
- starch + H2O ⇌ D-glucopyranose + linear maltodextrin + beta-maltose in the intracellular. MNXR62565_i (EC 3.2.1.-), encoded by MetaCyc_GI2C_2259_MONOMER or MetaCyc_GI2C_2260_MONOMER or MetaCyc_GI2C_2263_MONOMER or MetaCyc_GI2C_3531_MONOMER.
- starch + H2O ⇌ glucose + beta-maltose in the intracellular. MNXR61672_i (EC 3.2.1.1), encoded by MetaCyc_GI2C_2259_MONOMER or MetaCyc_GI2C_2260_MONOMER or MetaCyc_GI2C_2263_MONOMER or MetaCyc_GI2C_3531_MONOMER.
- H2O + a long-linear glucan ⇌ a short glucan in the intracellular. MNXR22480_i (EC 3.2.1.1), encoded by MetaCyc_GI2C_2259_MONOMER or MetaCyc_GI2C_2260_MONOMER or MetaCyc_GI2C_2263_MONOMER or MetaCyc_GI2C_3531_MONOMER.
- starch + H2O ⇌ a large-branched glucan in the intracellular. MNXR22478_i (EC 3.2.1.1), encoded by MetaCyc_GI2C_2259_MONOMER or MetaCyc_GI2C_2260_MONOMER or MetaCyc_GI2C_2263_MONOMER or MetaCyc_GI2C_3531_MONOMER.
- phosphate + α-kojibiose ⇌ beta-D-glucose 1-phosphate(2-) + alpha-D-glucose in the intracellular. MNXR36795_i (EC 2.4.1.230), encoded by MetaCyc_GI2C_1460_MONOMER.
- beta-D-glucose 1-phosphate(2-) ⇌ alpha-D-glucose 1-phosphate(2-) in the intracellular. MNXR37313_i, no gene assigned.
- H2O + alpha-D-glucose ⇌ alpha-maltohexaose + alpha-D-glucose in the intracellular. MNXR61734_i (EC 3.2.1.1, 3.2.1.98), encoded by MetaCyc_GI2C_2259_MONOMER or MetaCyc_GI2C_2260_MONOMER or MetaCyc_GI2C_2263_MONOMER or MetaCyc_GI2C_3531_MONOMER.
- H2O + alpha-D-glucose ⇌ alpha-maltopentaose + alpha-D-glucose in the intracellular. MNXR61869_i (EC 3.2.1.1), encoded by MetaCyc_GI2C_2259_MONOMER or MetaCyc_GI2C_2260_MONOMER or MetaCyc_GI2C_2263_MONOMER or MetaCyc_GI2C_3531_MONOMER.
- H2O + nigerose ⇌ 2 alpha-D-glucose in the intracellular. MNXR14470_i (EC 3.2.1.-, 3.2.1.20, 3.2.1.3), encoded by MetaCyc_GI2C_1117_MONOMER or MetaCyc_GI2C_1166_MONOMER or MetaCyc_GI2C_2801_MONOMER or MetaCyc_GI2C_4504_MONOMER or MetaCyc_GI2C_4505_MONOMER or MetaCyc_GI2C_4516_MONOMER or MetaCyc_GI2C_4518_MONOMER or MetaCyc_GI2C_4519_MONOMER.
- H(+) + H2O + N-methylmyosmine ⇌ H(+) + pseudooxynicotine in the intracellular. MNXR62778_i, no gene assigned.
- H2O + 2-deoxy-D-glucose 6-phosphate ⇌ phosphate + 2-deoxy-D-glucose in the intracellular. 2-Deoxy-D-glucose 6-phosphate phosphohydrolase (EC 3.1.3.68), encoded by MetaCyc_GI2C_293_MONOMER.
- H2O + chitin ⇌ chitodextrin in the intracellular. MNXR61689_i (EC 3.2.1.14), encoded by MetaCyc_GI2C_1118_MONOMER.
- H2O + chitodextrin ⇌ N,N'-diacetylchitobiose in the intracellular. MNXR62643_i (EC 3.2.1.14), encoded by MetaCyc_GI2C_1118_MONOMER.
- H2O + beta-D-GlcpNAc-(1->4)-beta-D-GlcpNAc-(1->4)-beta-D-GlcpNAc ⇌ N-acetyl-D-glucosamine + N,N'-diacetylchitobiose in the intracellular. MNXR62645_i (EC 3.2.1.52), encoded by MetaCyc_GI2C_1853_MONOMER or MetaCyc_GI2C_578_MONOMER or MetaCyc_GI2C_1329_MONOMER or MetaCyc_GI2C_4074_MONOMER.
- H2O + peptidoglycan ⇌ N-acetyl-D-glucosamine + a peptidoglycan with cleaved N-acetyl-glucosamine in the intracellular. MNXR61699_i (EC 3.2.1.17), encoded by MetaCyc_GI2C_2079_MONOMER or MetaCyc_GI2C_3853_MONOMER.
- H2O + chitodextrin ⇌ beta-D-GlcpNAc-(1->4)-beta-D-GlcpNAc-(1->4)-beta-D-GlcpNAc in the intracellular. MNXR62644_i (EC 3.2.1.14), encoded by MetaCyc_GI2C_1118_MONOMER.
- a tRNA pseudouridine38-40 ⇌ a tRNA uridine38-40 in the intracellular. MNXR48354_i (EC 5.4.99.12), encoded by MetaCyc_GI2C_3461_MONOMER or MetaCyc_GI2C_3674_MONOMER or MetaCyc_GI2C_3082_MONOMER.
- H2O + adenosylcobalamin 5'-phosphate ⇌ adenosylcobalamin + phosphate in the intracellular. MNXR9339_i (EC 3.1.3.73), encoded by MetaCyc_GI2C_4221_MONOMER.
- ADP + single-stranded DNA + phosphate ⇌ a supercoiled duplex DNA + ATP in the intracellular. MNXR63871_i, encoded by MetaCyc_GI2C_2143_MONOMER or MetaCyc_GI2C_2346_MONOMER or MetaCyc_GI2C_3184_MONOMER or MetaCyc_GI2C_4346_MONOMER or MetaCyc_GI2C_4702_MONOMER or MetaCyc_GI2C_4742_MONOMER.
- 6 H(+) + 5-hydroxy-6-methylpyridine-3,4-dicarboxylate ⇌ 5-formyl-3-hydroxy-2-methylpyidine-4-carboxylate + H2O in the intracellular. MNXR23441_i, no gene assigned.
- H(+) + 4-pyridoxate ⇌ 5-formyl-3-hydroxy-2-methylpyidine-4-carboxylate in the intracellular. MNXR23442_i, no gene assigned.
- H(+) + a kanamycin-3-phosphate + ADP ⇌ kanamycins + ATP in the intracellular. MNXR20475_i (EC 2.7.1.95), encoded by MetaCyc_GI2C_1035_MONOMER or MetaCyc_GI2C_1935_MONOMER or MetaCyc_GI2C_4728_MONOMER.
- an AP(apurinic or apyrimidinic) site created by glycosylic bond cleavage ⇌ AP site removed from DNA in the intracellular. MNXR19648_i (EC 3.1.21.2), encoded by MetaCyc_GI2C_1292_MONOMER.
- H(+) + dTDP + alpha-D-FucNAc4-(1->4)-beta-D-ManNAcA-(1->4)-D-GlcNAc-undecaprenyl diphosphate ⇌ beta-D-ManNAcA-(1->4)-alpha-D-GlcNAc-1-diphospho-ditrans,octacis-undecaprenol + dTDP-4-acetamido-4,6-dideoxy-D-galactose in the intracellular. MNXR61951_i (EC 2.4.1.-), no gene assigned.
- ADP + phosphate + 4-(2'-carboxyphenyl)-4-oxobutyryl-CoA ⇌ CoA + 2-succinatobenzoate + ATP in the intracellular. MNXR37688_i (EC 6.2.1.26), encoded by MetaCyc_GI2C_212_MONOMER.
- beta-D-galactose ⇌ alpha-D-galactose in the intracellular. MNXR8754_i (EC 5.1.3.3, 5.1.3.-), encoded by MetaCyc_GI2C_1961_MONOMER or MetaCyc_GI2C_668_MONOMER.
- H(+) + alpha-D-galactose 1-phosphate(2-) + ADP ⇌ ATP + alpha-D-galactose in the intracellular. MNXR20373_i (EC 2.7.1.6), encoded by MetaCyc_GI2C_669_MONOMER or MetaCyc_GI2C_3779_MONOMER or MetaCyc_GI2C_2131_MONOMER.
- a mature protein ⇌ a protein precursor in the intracellular. MNXR19900_i (EC 3.4.21.75), encoded by MetaCyc_GI2C_4628_MONOMER.
- H2O + 3-trans,5-cis-tetradecadienoyl-CoA ⇌ H(+) + CoA + 3-trans,5-cis-tetradecadienoate in the intracellular. MNXR63918_i (EC 3.1.2.-), no gene assigned.
- 3-trans,5-cis-tetradecadienoyl-CoA ⇌ 2-trans,5-cis-tetradecadienoyl-CoA in the intracellular. MNXR63919_i, no gene assigned.
- H2O + 2-trans,5-cis-tetradecadienoyl-CoA ⇌ 3-hydroxy-5-cis-tetradecenoyl-CoA in the intracellular. MNXR24269_i, encoded by MetaCyc_GI2C_125_MONOMER or MetaCyc_GI2C_232_MONOMER or MetaCyc_GI2C_3300_MONOMER or MetaCyc_GI2C_3301_MONOMER or MetaCyc_GI2C_3327_MONOMER or MetaCyc_GI2C_4338_MONOMER or MetaCyc_GI2C_4466_MONOMER.
- peptidylproline (ω = 180) ⇌ peptidylproline (ω = 0) in the intracellular. MNXR49336_i (EC 5.2.1.8), encoded by MetaCyc_GI2C_969_MONOMER or MetaCyc_GI2C_974_MONOMER or MetaCyc_GI2C_985_MONOMER or MetaCyc_GI2C_1119_MONOMER or MetaCyc_GI2C_1287_MONOMER or MetaCyc_GI2C_1311_MONOMER or MetaCyc_GI2C_1994_MONOMER or MetaCyc_GI2C_2017_MONOMER or MetaCyc_GI2C_2712_MONOMER or MetaCyc_GI2C_3169_MONOMER or MetaCyc_GI2C_3208_MONOMER or MetaCyc_GI2C_3219_MONOMER or MetaCyc_GI2C_3697_MONOMER or MetaCyc_GI2C_3759_MONOMER or MetaCyc_GI2C_4421_MONOMER or MetaCyc_GI2C_4594_MONOMER or MetaCyc_GI2C_4615_MONOMER.
- cyclobutadipyrimidine ⇌ DNA-Adjacent-Pyrimidines in the intracellular. MNXR61929_i (EC 4.1.99.3), encoded by MetaCyc_GI2C_2868_MONOMER.
- H2O + a protein-L-tyrosine phosphate ⇌ a [protein]-L-tyrosine + phosphate in the intracellular. MNXR20666_i (EC 3.1.3.48), encoded by MetaCyc_GI2C_1792_MONOMER or MetaCyc_GI2C_2074_MONOMER.
- D-arabinose 5-phosphate ⇌ D-ribulose 5-phosphate(2-) in the intracellular. D-arabinose-5-phosphate aldose-ketose-isomerase (EC 5.3.1.13), encoded by MetaCyc_GI2C_4374_MONOMER.
- H(+) + 3-isopropenyl-6-oxoheptanoate ⇌ 7-hydroxy-4-isopropenyl-7-methyloxepan-2-one in the intracellular. MNXR24096_i (EC 1.14.13.105), no gene assigned.
- (S)-4,5-dihydroxypentane-2,3-dione ⇌ (2S,4S)-2-methyl-2,4-dihydroxydihydrofuran-3-one in the intracellular. MNXR20792_i, no gene assigned.
- H2O + (2S,4S)-2-methyl-2,4-dihydroxydihydrofuran-3-one ⇌ (2S,4S)-2-methyl-2,3,3,4-tetrahydroxytetrahydrofuran in the intracellular. MNXR20794_i, no gene assigned.
- H(+) + picolinate + H2O ⇌ 2-aminomuconic 6-semialdehyde in the intracellular. MNXR56106_i, no gene assigned.
- a protein with oxidized disulfide bonds ⇌ a protein with reduced sulfide groups in the intracellular. MNXR20312_i, encoded by MetaCyc_GI2C_413_MONOMER or MetaCyc_GI2C_813_MONOMER or MetaCyc_GI2C_998_MONOMER or MetaCyc_GI2C_2940_MONOMER or MetaCyc_GI2C_3102_MONOMER.
- double-stranded DNA ⇌ a 5'-phosphooligonucleotide in the intracellular. MNXR63859_i (EC 3.1.11.5), encoded by MetaCyc_GI2C_2723_MONOMER or MetaCyc_GI2C_2724_MONOMER or MetaCyc_GI2C_2725_MONOMER.
- double-stranded DNA ⇌ a 5' phosphodinucleotide + a 5'-phosphooligonucleotide in the intracellular. MNXR61645_i (EC 3.1.21.1), encoded by MetaCyc_GI2C_4267_MONOMER.
- 2-Hydroxy-2,4-pentadienoate ⇌ (3Z)-2-oxopent-3-enoate in the intracellular. MNXR63002_i, no gene assigned.
- AMP + RNase II substrate with no poly-A tail ⇌ RNase II poly-A substrate mRNA in the intracellular. MNXR24324_i (EC 3.1.13.1), encoded by MetaCyc_GI2C_2078_MONOMER or MetaCyc_GI2C_2830_MONOMER or MetaCyc_GI2C_4537_MONOMER or MetaCyc_GI2C_4356_MONOMER.
- ATP + double-stranded DNA ⇌ a negatively supercoiled DNA + ADP + phosphate in the intracellular. MNXR61838_i (EC 5.99.1.3), encoded by MetaCyc_GI2C_4_MONOMER or MetaCyc_GI2C_2360_MONOMER or MetaCyc_GI2C_4327_MONOMER or MetaCyc_GI2C_4329_MONOMER.
- a negatively supercoiled DNA ⇌ a relaxed DNA in the intracellular. MNXR20040_i (EC 5.99.1.2), encoded by MetaCyc_GI2C_1849_MONOMER or MetaCyc_GI2C_3074_MONOMER.
- cellodextrin ⇌ cellulose + H2O in the intracellular. MNXR49662_i (EC 3.2.1.4), encoded by MetaCyc_GI2C_1117_MONOMER or MetaCyc_GI2C_1166_MONOMER or MetaCyc_GI2C_2801_MONOMER or MetaCyc_GI2C_4504_MONOMER or MetaCyc_GI2C_4505_MONOMER or MetaCyc_GI2C_4516_MONOMER or MetaCyc_GI2C_4518_MONOMER or MetaCyc_GI2C_4519_MONOMER.
- DNA combined with exogenous DNA to form a recombinational junction ⇌ resolution of recombinational junction formation of two intact strands in the intracellular. MNXR19655_i (EC 3.1.22.4), encoded by MetaCyc_GI2C_2653_MONOMER.
- 2,3-diketogulonate ⇌ 2-carboxy-L-xylonolactone in the intracellular. MNXR22398_i, no gene assigned.
- H2O + 2-carboxy-L-xylonolactone ⇌ H(+) + 2-carboxy-L-threo-pentonate in the intracellular. MNXR22399_i, no gene assigned.
- a DNA containing a apyrimidinic site ⇌ a damaged DNA pyrimidine in the intracellular. MNXR24138_i (EC 4.2.99.18), encoded by MetaCyc_GI2C_2642_MONOMER.
- cyclic- 3,4-O-oxalyl-L-threonate ⇌ cyclic-2,3-O-oxalyl-L-threonate in the intracellular. MNXR22400_i, no gene assigned.
- a 3'-terminal unsaturated sugar + a 5'-phosphopolynucleotide ⇌ a DNA containing abasic site in the intracellular. MNXR20028_i (EC 4.2.99.18), encoded by MetaCyc_GI2C_2642_MONOMER.
- cholest-4-en-3-one ⇌ cholest-5-en-3-one in the intracellular. MNXR22310_i (EC 5.3.3.1), encoded by MetaCyc_GI2C_3258_MONOMER.
- ATP + cob(I)yrinate a,c-diamide ⇌ adenosylcob(III)yrinate a,c-diamide + triphosphate(4-) in the intracellular. MNXR62102_i (EC 2.5.1.17), encoded by MetaCyc_GI2C_4214_MONOMER.
- 3-oxo-24-ethyl-cholest-5-ene ⇌ 3-oxo-24-ethyl-cholest-4-ene in the intracellular. MNXR22368_i (EC 5.3.3.1), no gene assigned.
- (S)-4,5-dihydroxypentane-2,3-dione ⇌ (2R,4S)-2-methyl-2,4-dihydroxydihydrofuran-3-one in the intracellular. MNXR62124_i, no gene assigned.
- H2O + (2R,4S)-2-methyl-2,4-dihydroxydihydrofuran-3-one ⇌ (2R,4S)-2-methyltetrahydrofuran-2,3,3,4-tetrol in the intracellular. MNXR62125_i, no gene assigned.
- H2O + an N-acetyl-D-galactosalaminyl-[glycoprotein] ⇌ Polysaccharide + N-acetyl-beta-D-galactosamine in the intracellular. MNXR62415_i (EC 3.2.1.52), encoded by MetaCyc_GI2C_1853_MONOMER or MetaCyc_GI2C_578_MONOMER or MetaCyc_GI2C_1329_MONOMER or MetaCyc_GI2C_4074_MONOMER.
- an N-acetyl-β-D-hexosaminide + H2O ⇌ an N-acetyl-β-D-hexosamine + A in the intracellular. MNXR61712_i (EC 3.2.1.52), encoded by MetaCyc_GI2C_1853_MONOMER or MetaCyc_GI2C_578_MONOMER or MetaCyc_GI2C_1329_MONOMER or MetaCyc_GI2C_4074_MONOMER.
- cleaved repressor LexA ⇌ repressor LexA in the intracellular. MNXR19906_i (EC 3.4.21.88), encoded by MetaCyc_GI2C_186_MONOMER.
- an AP(apurinic or apyrimidinic) site created by glycosylic bond cleavage ⇌ a damaged DNA (purine or pyrimidine) in the intracellular. MNXR24139_i (EC 3.2.2.23), encoded by MetaCyc_GI2C_83_MONOMER.
- CMP + H2O ⇌ cytidine + phosphate in the intracellular. RXN-14026, encoded by MetaCyc_GI2C_1998_MONOMER.
- H(+) + N-carbamoylglycine ⇌ hydantoin + H2O in the intracellular. MNXR10991_i (EC 3.5.2.2), encoded by MetaCyc_GI2C_4246_MONOMER.
- H2O + phosphatidylglycerophosphate (1-octadecenoyl(9Z), 2-palmitoyl) ⇌ phosphate + 1-18:1-2-16:0-phosphatidylglycerol in the intracellular. MNXR62919_i (EC 3.1.3.27), encoded by MetaCyc_GI2C_1411_MONOMER.
- a peptidoglycan dimer (meso-diaminopimelate containing) + 2 H2O ⇌ a peptidoglycan with D,D cross-links (meso-diaminopimelate containing) + 2 D-alanine zwitterion + Undecaprenyl diphosphate in the intracellular. MNXR62348_i (EC 3.4.16.4), encoded by MetaCyc_GI2C_2378_MONOMER or MetaCyc_GI2C_3839_MONOMER.
- H(+) + a peptidoglycan with D,D cross-link (S. aureus) + 4 D-alanine zwitterion + Undecaprenyl diphosphate ⇌ 2 a peptidoglycan dimer (S. aureus) + 3 H2O in the intracellular. MNXR62278_i (EC 3.4.16.4), encoded by MetaCyc_GI2C_2378_MONOMER or MetaCyc_GI2C_3839_MONOMER.
- H(+) + a peptidoglycan dimer (S. aureus) + Undecaprenyl diphosphate ⇌ 2 undecaprenyldiphospho-N-acetyl-(N-acetylglucosaminyl)muramoyl-L-alanyl-D-isoglutaminyl-(glycyl)5-L-lysyl-D-alanyl-D-alanine in the intracellular. MNXR62347_i (EC 2.4.1.129), encoded by MetaCyc_GI2C_346_MONOMER or MetaCyc_GI2C_3835_MONOMER or MetaCyc_GI2C_3924_MONOMER or MetaCyc_GI2C_4689_MONOMER.
- D-alanine zwitterion + a N-acetylglucosamine--N-acetylmuramyl-(tetrapeptide) pyrophosphoryl-undecaprenol ⇌ a lipid II + H2O in the intracellular. MNXR19851_i (EC 3.4.16.4), encoded by MetaCyc_GI2C_2378_MONOMER or MetaCyc_GI2C_3839_MONOMER.
- H(+) + a peptidoglycan with D,D cross-link (E. faecium) + 4 D-alanine zwitterion + Undecaprenyl diphosphate ⇌ 2 a peptidoglycan dimer (E. faeciums) + 3 H2O in the intracellular. MNXR62358_i (EC 3.4.16.4), encoded by MetaCyc_GI2C_2378_MONOMER or MetaCyc_GI2C_3839_MONOMER.
- H(+) + a peptidoglycan dimer (E. faeciums) + Undecaprenyl diphosphate ⇌ 2 N-acetylmuramoyl-L-alanyl-D-isoglutaminyl-N-(β-D-asparaginyl)-L-lysyl-D-alanyl-D-alanine-diphosphoundecaprenyl-N-acetylglucosamine in the intracellular. MNXR62357_i (EC 2.4.1.129), encoded by MetaCyc_GI2C_346_MONOMER or MetaCyc_GI2C_3835_MONOMER or MetaCyc_GI2C_3924_MONOMER or MetaCyc_GI2C_4689_MONOMER.
- 4 H2O + 2 a peptidoglycan dimer (mycobacteria) ⇌ H(+) + a peptidoglycan with D,D cross-links (mycobacteria) + 4 D-alanine zwitterion + ω, mono-trans,octa-cis-decaprenyl diphosphate in the intracellular. MNXR21182_i, encoded by MetaCyc_GI2C_3924_MONOMER.
- H(+) + ω, mono-trans,octa-cis-decaprenyl diphosphate + a peptidoglycan dimer (mycobacteria) ⇌ 2 N-acetylglucosamine--N-acetylmuramyl-(pentapeptide) pyrophosphoryl-decaprenol in the intracellular. MNXR21372_i (EC 2.4.1.-), encoded by MetaCyc_GI2C_3924_MONOMER.
- 4 H2O + 2 a peptidoglycan dimer (mycobacteria) ⇌ H(+) + a peptidoglycan with L,D cross-links (mycobacteria) + 4 D-alanine zwitterion + ω, mono-trans,octa-cis-decaprenyl diphosphate in the intracellular. MNXR21181_i, no gene assigned.
- undecaprenyldiphosphonato-N-acetyl-(N-acetylglucosaminyl)muramoyl-L-alanyl-gamma-D-glutamyl-L-lysyl-D-alanyl-D-alanine + peptidoglycan ⇌ peptidoglycan + Undecaprenyl diphosphate in the intracellular. MNXR61525_i (EC 2.4.1.129), encoded by MetaCyc_GI2C_346_MONOMER or MetaCyc_GI2C_3835_MONOMER or MetaCyc_GI2C_3924_MONOMER or MetaCyc_GI2C_4689_MONOMER.
- H(+) + a peptidoglycan dimer (tetrapeptide) + Undecaprenyl diphosphate ⇌ 2 N-acetylmuramoyl-L-alanyl-D-isoglutaminyl-N-(β-D-asparaginyl)-L-lysyl-D-alanine-diphosphoundecaprenyl-N-acetylglucosamine in the intracellular. MNXR62355_i (EC 2.4.1.129), encoded by MetaCyc_GI2C_346_MONOMER or MetaCyc_GI2C_3835_MONOMER or MetaCyc_GI2C_3924_MONOMER or MetaCyc_GI2C_4689_MONOMER.
- H(+) + a peptidoglycan dimer (meso-diaminopimelate containing) + Undecaprenyl diphosphate ⇌ 2 N-acetylmuramoyl-L-alanyl-D-glutamyl-meso-2,6-diaminopimelyl-D-alanyl-D-alanine-diphosphoundecaprenyl-N-acetylglucosamine in the intracellular. MNXR63920_i (EC 2.4.1.129), encoded by MetaCyc_GI2C_346_MONOMER or MetaCyc_GI2C_3835_MONOMER or MetaCyc_GI2C_3924_MONOMER or MetaCyc_GI2C_4689_MONOMER.
- H(+) + GMP(3-) + adenosylcobalamin 5'-phosphate ⇌ adenosylcobinamide-GDP + alpha-ribazole 5'-phosphate(2-) in the intracellular. MNXR11325_i (EC 2.7.8.26), encoded by MetaCyc_GI2C_4217_MONOMER.
- S-methyl-5-thio-D-ribulose 1-phosphate(2-) ⇌ 1-methylthio-xylulose 5-phosphate: C6H11O7PS in the intracellular. RXN-14006, no gene assigned.
- H2O + 1,6-anhydro-N-acetyl-beta-muramate + ATP ⇌ H(+) + N-acetyl-beta-muramate 6-phosphate + ADP in the intracellular. ATP:1,6-anhydro-N-acetylmuramate 6-phosphotransferase (EC 2.7.1.170), encoded by MetaCyc_GI2C_1228_MONOMER.
- H2O + Asn-tRNA(Asn) ⇌ 2 H(+) + L-asparagine zwitterion + tRNA(Asn) in the intracellular. MNXR62606_i (EC 3.1.1.29), encoded by MetaCyc_GI2C_3820_MONOMER.
- H2O + N-substituted aminoacyl-tRNA ⇌ an N-substituted amino acid + polynucleotide in the intracellular. MNXR61873_i (EC 3.1.1.29), encoded by MetaCyc_GI2C_3820_MONOMER.
- Leu-tRNA(Leu) + protein polypeptide chain ⇌ L-leucyl-protein + polynucleotide in the intracellular. L-Leucyl-tRNA:protein leucyltransferase (EC 2.3.2.6), encoded by MetaCyc_GI2C_2778_MONOMER.
- polynucleotide ⇌ tRNA containing 5,6-dihydrouridine in the intracellular. MNXR63853_i, encoded by MetaCyc_GI2C_4342_MONOMER.
- glycolaldehyde + 2-amino-6-(hydroxymethyl)-7,8-dihydropteridin-4-ol ⇌ 7,8-dihydromonapterin in the intracellular. MNXR62226_i (EC 4.1.2.25), encoded by MetaCyc_GI2C_1177_MONOMER.
- single-stranded DNA ⇌ a short RNA Segment in the intracellular. MNXR63873_i (EC 2.7.7.-), encoded by MetaCyc_GI2C_1172_MONOMER.
- glycine + L-tyrosine zwitterion + L-aspartate(1-) + L-lysinium(1+) + L-threonine zwitterion + L-isoleucine zwitterion + L-leucine zwitterion + L-valine zwitterion + L-argininium(1+) + L-asparagine zwitterion + glutamate(1-) + L-glutamine zwitterion + L-proline + L-histidine zwitterion + L-alanine zwitterion + L-serine + L-cysteine zwitterion + L-methionine zwitterion + L-phenylalanine + L-tryptophan zwitterion + AMP + GMP(3-) + CMP + UMP(2-) + dAMP + dGMP(2-) + dCMP(2-) + dTMP + glycogen + ATP → ADP + phosphate + biomass in the biomass. BIOMASS_REACTION, no gene assigned.
- (3E)-5-oxopent-3-ene-1,2,5-tricarboxylate ⇌ (3E)-5-oxopent-3-ene-1,2,5-tricarboxylate in the intracellular. MNXR6708_i (EC 5.3.3.10), encoded by MetaCyc_GI2C_993_MONOMER.
- H2O + long chain polyphosphate ⇌ long chain polyphosphate + phosphate in the intracellular. MNXR20341_i (EC 3.6.1.11), encoded by MetaCyc_GI2C_3460_MONOMER.
- polypeptide ⇌ 2 polypeptide in the intracellular. MNXR19827_i (EC 3.4.11.-, 3.4.11.2, 3.4.21.-), encoded by MetaCyc_GI2C_2180_MONOMER or MetaCyc_GI2C_4365_MONOMER.
- H(+) + 5-(methylsulfanyl)-2,3-dioxopentyl phosphate(2-) ⇌ 5-(methylsulfanyl)-2,3-dioxopentyl phosphate(2-) in the intracellular. MNXR20759_i (EC 5.3.2.5), encoded by MetaCyc_GI2C_5016_MONOMER.
- protein polypeptide chain + Arg-tRNA(Arg) ⇌ tRNA(Arg) + a [protein]-L-arginine in the intracellular. MNXR61880_i (EC 2.3.2.8), encoded by MetaCyc_GI2C_2779_MONOMER.
- H2O + a phosphoprotein ⇌ protein polypeptide chain + phosphate in the intracellular. Phosphoprotein phosphohydrolase (EC 3.1.3.16), encoded by MetaCyc_GI2C_1792_MONOMER.
- ATP + protein polypeptide chain ⇌ a phosphoprotein + ADP in the intracellular. ATP:protein phosphotransferase (EC 2.7.1.13, 2.7.11.1, 2.7.11.10, 2.7.11.11, 2.7.11.12, 2.7.11.13, 2.7.11.17, 2.7.11.21, 2.7.11.22, 2.7.11.24, 2.7.11.25, 2.7.11.30, 2.7.11.8, 2.7.11.9, 2.7.12.1, 2.7.12.2), encoded by MetaCyc_GI2C_412_MONOMER or MetaCyc_GI2C_1462_MONOMER or MetaCyc_GI2C_1904_MONOMER or MetaCyc_GI2C_1924_MONOMER or MetaCyc_GI2C_2211_MONOMER or MetaCyc_GI2C_3165_MONOMER or MetaCyc_GI2C_4290_MONOMER or MetaCyc_GI2C_2268_MONOMER.
- a prenyl-P-P-GlcNAc-ManNAc-P-Gro-(P-Gro)n + CDP-glycerol(2-) ⇌ a prenyl-P-P-GlcNAc-ManNAc-P-Gro-(P-Gro)n + CMP in the intracellular. MNXR24798_i (EC 2.7.8.12), encoded by MetaCyc_GI2C_1715_MONOMER.